Vitamin A metabolism in Homo sapiens
Subsystem of NCI_H226 (SysBioChalmers/EnzymeConstrained_humanModels), a genome-scale metabolic model of Homo sapiens. It holds 4 reactions and 3 genes.

- 11-cis-retinol + PC-LD pool => 2-lysolecithin pool + retinyl-ester in the cytosol. Lecithin Retinol Acyltransferase (11-Cis) (EC 1.14.14.1), no gene assigned. PMID 1503811.
- 9-cis-retinol + NADP+ => 9-cis-retinal + H+ + NADPH in the cytosol. Retinol Dehydrogenase (9-Cis, NADPH) (EC 1.1.1.105), encoded by RDH11 or RDH13 or RDH14. PMID 12226107, 12372410, 12435598, 1503811, 15258582, 15322982.
- 9-cis-retinal + H+ + NADPH + O2 => 4-OH-retinal + H2O + NADP+ in the cytosol. RE1906 (EC 2.5.1.18), no gene assigned. PMID 9647871.
- 11-cis-retinal + H+ + NADPH + O2 => 4-OH-9-cis-retinal + H2O + NADP+ in the cytosol. RE1905 (EC 2.5.1.18), no gene assigned. PMID 9647871.